Burkholderia.gladioli_22_model (LanCong07/maize): Butanoate metabolism
Organism: Burkholderia gladioli
4 reactions and 2 genes.
The model file names no subsystems; reactions are grouped by the subsystem or pathway that their identifiers have in BiGG, VMH, KEGG or MetaCyc, so a group may be only a fragment of its pathway.

1. 3-HYDROXYBUTYRATE-DEHYDROGENASE-RXN, EC 1.1.1.30
   (R)-3-Hydroxybutanoate + NAD+ ⇌ Acetoacetate + H+ + NADH  (cytosol)
   Genes: bin1_fa_67
   Rhea 20521, 20522; KEGG R01361; MetaNetX MNXR96232

2. HCO3 equilibration reaction, EC 4.2.1.1
   CO2 + H2O ⇌ H+ + Bicarbonate  (cytosol)
   Genes: none (spontaneous)
   Rhea 10748, 10749; KEGG R00132, R10092; MetaNetX MNXR100482

3. HMGL_2
   Hydroxymethylglutaryl CoA → Acetoacetate + Acetyl-CoA  (cytosol)

4. T2ECR
   Crotonoyl-CoA + H+ + NADPH → Butanoyl-CoA + NADP+  (cytosol)
   Genes: bin1_fa_60